One subsystem of Gut microbiome atlas model msp_0630, a genome-scale metabolic model of [Eubacterium] sp. CAG:161 (metagenomic species pangenome msp_0630): 6 reactions.
The model file names no subsystems; reactions are grouped by the subsystem or pathway that their identifiers have in BiGG, VMH, KEGG or MetaCyc, so a group may be only a fragment of its pathway.

1. beta-D-Galactosyl-1,4-beta-D-glucosylceramide galactohydrolase, EC 3.2.1.23
   H2O + LacCer -> beta D-Galactose + Glucocerebroside  (cytosol)

2. D-Glucosyl-N-acylsphingosine glucohydrolase, EC 3.2.1.45
   H2O + Glucocerebroside -> D-Glucose + Ceramide  (cytosol)

3. Acylneuraminyl hydrolase, EC 3.2.1.18
   H2O + GM4 -> Neu5Ac + Cerebroside  (cytosol)

4. Sulfatide sulfohydrolase, EC 3.1.6.1, 3.1.6.8
   H2O + Sulfatide -> Sulfate + H+ + Cerebroside  (cytosol)

5. beta-D-Galactosyl-1,4-beta-D-glucosylceramide galactohydrolase, EC 3.2.1.23
   H2O + LacCer -> Galactose + Glucocerebroside  (cytosol)

6. Digalactosylceramide galactohydrolase, EC 3.2.1.22
   H2O + Digalactosylceramide -> Galactose + Cerebroside  (cytosol)

Subsystem: Sphingolipid metabolism